One subsystem of KBase model GCF_001314945.1, a genome-scale metabolic model of Apilactobacillus kunkeei: 42 reactions and 32 genes.
The model file names no subsystems; reactions are grouped by the subsystem or pathway that their identifiers have in BiGG, VMH, KEGG or MetaCyc, so a group may be only a fragment of its pathway.

reaction | equation | compartment | EC | gene rule | PMID
ATP:CMP phosphotransferase | ATP + CMP + H+ <=> ADP + CDP | cytosol | 2.7.4.14, 2.7.4.25 | APS55_RS06200 | -
2'-Deoxycytidine diphosphate:oxidized-thioredoxin 2'-oxidoreductase | CDP + trdrd => H2O + dCDP + trdox | cytosol | 1.17.4.1 | APS55_RS02325 and APS55_RS00970 and APS55_RS00965 | -
ATP:dCMP phosphotransferase | ATP + H+ + dCMP <=> ADP + dCDP | cytosol | 2.7.4.14, 2.7.4.25 | APS55_RS06200 | -
dCTP:cytidine 5'-phosphotransferase | dCTP + Cytidine <=> CMP + H+ + dCDP | cytosol | 2.7.1.48 | APS55_RS06335 | -
dCTP:uridine 5'-phosphotransferase | Uridine + dCTP <=> H+ + UMP + dCDP | cytosol | 2.7.1.48 | APS55_RS06335 | -
dATP:uridine 5'-phosphotransferase | dATP + Uridine <=> H+ + UMP + dADP | cytosol | 2.7.1.48 | APS55_RS06335 | -
dTTP:uridine 5'-phosphotransferase | Uridine + TTP <=> H+ + UMP + dTDP | cytosol | 2.7.1.48 | APS55_RS06335 | -
UTP:uridine 5'-phosphotransferase | UTP + Uridine <=> UDP + H+ + UMP | cytosol | 2.7.1.48 | APS55_RS06335 | -
dGTP:uridine 5'-phosphotransferase | dGTP + Uridine <=> H+ + UMP + dGDP | cytosol | 2.7.1.48 | APS55_RS06335 | -
GTP:uridine 5'-phosphotransferase | GTP + Uridine <=> GDP + H+ + UMP | cytosol | 2.7.1.48 | APS55_RS06335 | -
ATP:uridine 5'-phosphotransferase | ATP + Uridine <=> ADP + H+ + UMP | cytosol | 2.7.1.48 | APS55_RS06335 | -
dUTP:uridine 5'-phosphotransferase | Uridine + dUTP <=> H+ + UMP + dUDP | cytosol | 2.7.1.48 | APS55_RS06335 | -
ITP:uridine 5'-phosphotransferase | ITP + Uridine <=> H+ + IDP + UMP | cytosol | 2.7.1.48 | APS55_RS06335 | -
ITP:cytidine 5'-phosphotransferase | ITP + Cytidine <=> CMP + H+ + IDP | cytosol | 2.7.1.48 | APS55_RS06200 | -
dUTP:cytidine 5'-phosphotransferase | dUTP + Cytidine <=> CMP + H+ + dUDP | cytosol | 2.7.1.48 | APS55_RS06335 | -
dGTP:cytidine 5'-phosphotransferase | dGTP + Cytidine <=> CMP + H+ + dGDP | cytosol | 2.7.1.48 | APS55_RS06335 | -
dTTP:cytidine 5'-phosphotransferase | TTP + Cytidine <=> CMP + H+ + dTDP | cytosol | 2.7.1.48 | APS55_RS06335 | -
ATP:dTMP phosphotransferase | ATP + H+ + dTMP <=> ADP + dTDP | cytosol | 2.7.4.12, 2.7.4.13, 2.7.4.9 | APS55_RS00920 | -
dATP:cytidine 5'-phosphotransferase | dATP + Cytidine <=> CMP + H+ + dADP | cytosol | 2.7.1.48 | APS55_RS06335 | -
NADPH:oxidized-thioredoxin oxidoreductase | NADPH + H+ + trdox <=> NADP + trdrd | cytosol | 1.6.4.5, 1.8.1.9 | APS55_RS01850 and APS55_RS00790 | -
2'-Deoxyuridine 5'-triphosphate:oxydized-thioredoxin 2'-oxidoreductase | CTP + trdrd => H2O + dCTP + trdox | cytosol | 1.17.4.2 | APS55_RS02615 | -
2'-Deoxyuridine 5'-triphosphate:oxydized-thioredoxin 2'-oxidoreductase | UTP + trdrd => H2O + dUTP + trdox | cytosol | 1.17.4.2 | APS55_RS02615 | -
dUTP nucleotidohydrolase | H2O + dUTP => PPi + 2 H+ + dUMP | cytosol | 3.6.1.19, 3.6.1.23 | APS55_RS01055 | -
ATP:deoxyuridine 5'-phosphotransferase | ATP + Deoxyuridine <=> ADP + H+ + dUMP | cytosol | 2.7.1.21 | APS55_RS00125 | -
5,10-Methylenetetrahydrofolate:dUMP C-methyltransferase | 5-10-Methylenetetrahydrofolate + dUMP => dTMP + Dihydrofolate | cytosol | 2.1.1.45 | APS55_RS06240 | -
ATP:thymidine 5'-phosphotransferase | ATP + Thymidine <=> ADP + H+ + dTMP | cytosol | 2.7.1.21 | APS55_RS00125 | -
2'-Deoxyuridine 5'-diphosphate:oxidized-thioredoxin 2'-oxidoreductase | UDP + trdrd => H2O + dUDP + trdox | cytosol | 1.17.4.1 | APS55_RS02325 and APS55_RS00970 and APS55_RS00965 | -
dCMP aminohydrolase | H2O + H+ + dCMP => NH3 + dUMP | cytosol | 3.5.4.12 | APS55_RS05700 | -
Orotidine-5'-phosphate:diphosphate phospho-alpha-D-ribosyl-transferase | PRPP + Orotate => PPi + H+ + Orotidylic acid | cytosol | 2.4.2.10 | APS55_RS02920 | -
orotidine-5'-phosphate carboxy-lyase (UMP-forming) | H+ + Orotidylic acid => CO2 + UMP | cytosol | 4.1.1.23 | APS55_RS02925 | -
(S)-Dihydroorotate amidohydrolase | H2O + S-Dihydroorotate <=> H+ + N-Carbamoyl-L-aspartate | cytosol | 3.5.2.3 | APS55_RS01780 | -
GTP:cytidine 5'-phosphotransferase | GTP + Cytidine <=> GDP + CMP + H+ | cytosol | 2.7.1.-, 2.7.1.48 | APS55_RS06335 | -
2',3'-Cyclic CMP 3'-nucleotidohydrolase | H2O + 2',3'-Cyclic CMP => H+ + 3'-CMP | cytosol | 3.1.4.16 | APS55_RS01875 | -
2',3'-Cyclic UMP 3'-nucleotidohydrolase | H2O + 2',3'-Cyclic UMP => H+ + 3'-UMP | cytosol | 3.1.4.16 | APS55_RS01875 | -
uracil hydro-lyase (adding D-ribose 5-phosphate;pseudouridine-5'-phosphate-forming) | Uracil + ribose-5-phosphate => H2O + Pseudouridine 5'-phosphate | cytosol | 3.2.-.-, 4.2.1.70 | (APS55_RS05030 and APS55_RS05925) or (APS55_RS06765 and APS55_RS01915 and APS55_RS06175) | -
UMP:diphosphate phospho-alpha-D-ribosyltransferase | Uracil + PRPP => PPi + H+ + UMP | cytosol | 2.4.2.9 | APS55_RS00100 and APS55_RS06770 | -
UTP:L-glutamine amido-ligase (ADP-forming) | H2O + ATP + L-Glutamine + UTP => ADP + Phosphate + L-Glutamate + CTP + 2 H+ | cytosol | 6.3.4.2 | APS55_RS01305 | -
UTP:ammonia ligase(ADP-forming) | ATP + NH3 + UTP <=> ADP + Phosphate + CTP + 2 H+ | cytosol | 6.3.4.2 | APS55_RS01305 | -
hydrogen-carbonate:L-glutamine amido-ligase (ADP-forming, carbamate-phosphorylating) | H2O + 2 ATP + L-Glutamine + H2CO3 => 2 ADP + Phosphate + L-Glutamate + 2 H+ + Carbamoylphosphate | cytosol | 6.3.5.5 | APS55_RS02375 and APS55_RS01775 and APS55_RS01770 and APS55_RS06780 and APS55_RS06775 and APS55_RS02380 | -
Carbamoyl-phosphate:L-aspartate carbamoyltransferase | L-Aspartate + Carbamoylphosphate => Phosphate + H+ + N-Carbamoyl-L-aspartate | cytosol | 2.1.3.2 | APS55_RS01785 | -
ATP:cytidine 5'-phosphotransferase | ATP + Cytidine <=> ADP + CMP + H+ | cytosol | 2.7.1.-, 2.7.1.213, 2.7.1.48 | APS55_RS06335 | -
UTP:cytidine 5'-phosphotransferase | UTP + Cytidine <=> UDP + CMP + H+ | cytosol | 2.7.1.48 | APS55_RS06335 | -

Subsystem: Pyrimidine metabolism